Reactions with no subsystem in Odoribacter splanchnicus
Subsystem of Odoribacter_splanchnicus_1651_6_DSM_20712 (opencobra/cobratoolbox), a genome-scale metabolic model of Odoribacter splanchnicus. It holds 11 reactions and 21 genes.

1. ATP synthase (four protons for one ATP)
   ADP [cytosol] + 4 H+ [extracellular space] + phosphate [cytosol] → ATP [cytosol] + H2O [cytosol] + 3 H+ [cytosol]
   Genes: 709991.5.peg.1581 and 709991.5.peg.1579 and 709991.5.peg.1584 and 709991.5.peg.1577 and 709991.5.peg.1578 and 709991.5.peg.1582 and 709991.5.peg.1583

2. cytochrome oxidase bd (ubiquinol-8: 2 protons)
   2 H+ [cytosol] + 0.5 O2 [cytosol] + Ubiquinol-8 [cytosol] → H2O [cytosol] + 2 H+ [extracellular space] + Ubiquinone-8 [cytosol]
   Genes: (709991.5.peg.3290 and 709991.5.peg.3289) or (709991.5.peg.3449)

3. Ferricytochrome-c:Fe2+ oxidoreductase
   Fe2+ + Ferricytochrome c → Fe3+ + Ferrocytochrome C  (cytosol)

4. biomass345
   0.0030965 10-Formyltetrahydrofolate + 0.0030965 2-Demethylmenaquinone 8 + 0.0030965 5-Methyltetrahydrofolate + 0.0030965 acyl carrier protein + 0.025011 Peptidoglycan polymer (n subunits) + 0.0030965 Adenosylcobalamin + 0.42793 L-alanine + 0.0030965 S-Adenosyl-L-methionine + 0.2467 L-argininium(1+) + 0.20083 L-asparagine + 0.20083 L-aspartate(1-) + 40.1102 ATP + 0.0030965 calcium(2+) + 0.0030965 Chloride + 0.010648 cardiolipin (tetraoctadecanoyl, n-C18:0) + 0.010648 cardiolipin (14-methyl-hexadecanoyl, anteiso-C17) + 0.010648 cardiolipin (15-methyl-hexadecanoyl, iso-C17) + 0.0030965 CoA + 0.0030965 Co2+ + 0.025011 core oligosaccharide lipid A + 0.084104 CTP + 0.0030965 Cu2+ + 0.076146 L-cysteine + 0.016021 dATP + 0.016021 dCTP + 0.016021 dGTP + DNA replication + 0.016021 dTTP + 0.0030965 FAD + 0.0030965 Fe2+ + 0.0030965 Fe3+ + 0.21909 L-glutamine + 0.21909 L-glutamate(1-) + 0.50987 Glycine + 0.0030965 Reduced glutathione + 0.13541 GTP + 35.5403 H2O + 0.079264 L-histidine + 0.2418 L-isoleucine + 0.0030965 potassium + 0.37539 L-leucine + 0.28544 L-lysinium(1+) + 0.1278 L-methionine + 0.0030965 magnesium + 0.0030965 Mn2+ + 0.0030965 Menaquinone 8 + 0.0030965 NAD+ + 0.0030965 NADP+ + 0.010648 phosphatidylethanolamine (dioctadecanoyl, n-C18:0) + 0.010648 Phosphatidylethanolamine (14-methyl-hexadecanoyl, anteiso-C17) + 0.010648 Phosphatidylethanolamine (15-methyl-hexadecanoyl, iso-C17) + 0.010648 Phosphatidylglycerol (dioctadecanoyl, n-C18:0) + 0.010648 Phosphatidylglycerol (14-methyl-hexadecanoyl, anteiso-C17) + 0.010648 Phosphatidylglycerol (15-methyl-hexadecanoyl, iso-C17) + 0.15452 L-phenylalanine + 0.0030965 Protoheme + 0.18435 L-proline + Protein biosynthesis + 0.0030965 Putrescine + 0.0030965 Pyridoxal 5-phosphate + 0.0030965 Ubiquinone-8 + 0.0030965 Riboflavin + RNA transcription + 0.17946 L-serine + 0.0030965 Siroheme + 0.0030965 sulfate + 0.0030965 Spermidine + 0.0030965 5,6,7,8-Tetrahydrofolate + 0.0030965 Thiamine diphosphate + 0.21107 L-threonine + 0.047202 L-tryptophan + 0.12068 L-tyrosine + 0.025011 Undecaprenyl diphosphate + 0.090832 UTP + 0.35223 L-valine + 0.0030965 Zinc → 0.025011 Peptidoglycan polymer (n-1 subunits) + 40 ADP + 0.0030965 apoprotein + Produced biomass + 0.0030965 Cobinamide + 0.0030965 5,6-Dimethylbenzimidazole + 40 H+ + 39.9969 phosphate + 0.4846 Diphosphate  (cytosol)

5. hydrogen:ferredoxin oxidoreductase
   Reduced ferredoxin → Oxidized ferredoxin + Hydrogen  (cytosol)

6. hydrogenase (ubiquinone-8: 2 protons)
   Hydrogen [cytosol] + 2 H+ [cytosol] + Ubiquinone-8 [cytosol] → 2 H+ [extracellular space] + Ubiquinol-8 [cytosol]
   Genes: 709991.5.peg.3290

7. NADH dehydrogenase (ubiquinone-8 )
   H+ + NADH + Ubiquinone-8 → NAD+ + Ubiquinol-8  (cytosol)
   Genes: 709991.5.peg.910

8. NADH dehydrogenase (ubiquinone-8 & 3.5 protons), EC 1.6.5.3
   4.5 H+ [cytosol] + NADH [cytosol] + Ubiquinone-8 [cytosol] → 3.5 H+ [extracellular space] + NAD+ [cytosol] + Ubiquinol-8 [cytosol]
   Genes: 709991.5.peg.1541 and 709991.5.peg.1542 and 709991.5.peg.1540 and 709991.5.peg.1544 and 709991.5.peg.1538 and 709991.5.peg.1536 and 709991.5.peg.1539 and 709991.5.peg.1543 and 709991.5.peg.1537 and 709991.5.peg.1535 and 709991.5.peg.1537

9. NADH dehydrogenase (demethylmenaquinone-8 & 0 protons)
   2-Demethylmenaquinone 8 + H+ + NADH → 2-Demethylmenaquinol 8 + NAD+  (cytosol)
   Genes: 709991.5.peg.910

10. cytochrome oxidase bd (menaquinol-8: 2 protons)
   2 H+ [cytosol] + Menaquinol 8 [cytosol] + 0.5 O2 [cytosol] → H2O [cytosol] + 2 H+ [extracellular space] + Menaquinone 8 [cytosol]
   Genes: 709991.5.peg.3290 or 709991.5.peg.3449 or 709991.5.peg.3289

11. NADH dehydrogenase (menaquinone-8 & 0 protons)
   H+ + Menaquinone 8 + NADH → Menaquinol 8 + NAD+  (cytosol)
   Genes: 709991.5.peg.910